Glycerophospholipid metabolism in Megamonas hypermegale ART12/1
Subsystem of 657316.3 (emmamglass/PATHGENN), a genome-scale metabolic model of Megamonas hypermegale ART12/1. It holds 10 reactions and 8 genes.
The model file names no subsystems; reactions are grouped by the subsystem or pathway that their identifiers have in BiGG, VMH, KEGG or MetaCyc, so a group may be only a fragment of its pathway.
The model names genes by KEGG entries, such as mhg:MHY_23170. These are probably homologs, not this organism's own genes.

reaction | equation | compartment | EC | gene rule | PMID
Phsophatidyl-L-serine carboxy-lyase | ps_BS + H+ <-> CO2 + Phosphatidylethanolamine | cytosol | 4.1.1.65 | mhg:MHY_23170 or lwl:FHG68_12300 | -
S-Adenosyl-L-methionine:phosphatidylethanolamine N-methyltransferase | Phosphatidylethanolamine + S-Adenosyl-L-methionine <-> Phosphatidyl-N-methylethanolamine + S-Adenosyl-homocysteine + H+ | cytosol | 2.1.1.17 | acz:Acaty_c0539 | -
S-Adenosyl-L-Methionine:Phosphatidyl-N-Dimethylethanolamine N-Methyltransferase | Phosphatidyl-N-dimethylethanolamine + S-Adenosyl-L-methionine <-> Lecithin + S-Adenosyl-homocysteine + H+ | cytosol | 2.1.1.71 | acz:Acaty_c0539 | -
Phosphatidyl-N-Methylethanolamine N-Methyltransferase | S-Adenosyl-L-methionine + Phosphatidyl-N-methylethanolamine <-> S-Adenosyl-homocysteine + H+ + Phosphatidyl-N-dimethylethanolamine | cytosol | 2.1.1.71 | acz:Acaty_c0539 | -
Glycerophosphodiester phosphodiesterase (Glycerophosphoethanolamine) | Glycerophosphoethanolamine + H2O -> Aminoethanol + H+ + Glycerol-3-phosphate | cytosol | 3.1.4.2, 3.1.4.46 | mfun:GXM21_01175 or mhg:MHY_28080 | -
1.1.1.8-RXN | Glycerol-3-phosphate + NAD <-> Glycerone-phosphate + NADH + H+ | cytosol | 1.1.1.8, 1.1.1.94 | mhg:MHY_04740 | -
Glycerol-3-Phosphate Dehydrogenase (Nad(P)+)-(Nadp) | NADP + Glycerol-3-phosphate <-> NADPH + H+ + Glycerone-phosphate | cytosol | 1.1.1.94 | mhg:MHY_04740 | -
Sn-Glycero-3-Phosphocholine Glycerophosphohydrolase | Glycerophosphocholine + H2O -> Choline + H+ + Glycerol-3-phosphate | cytosol | 3.1.4.2, 3.1.4.46 | mfun:GXM21_01175 or mhg:MHY_28080 | -
CTP:phosphatidate cytidyltransferase | CTP + 1,2-diacyl-sn-glycerol 3-phosphate <-> PPi + CDP-diacylglycerol | cytosol | 2.7.7.41 | mfun:GXM21_04205 | -
cardiolipin synthase | 2 Phosphatidylglycerol <-> Cardiolipin + Glycerol | cytosol | 2.7.8.- | xph:XppCFBP6546_13635 | -

Genes: acz:Acaty_c0539, mhg:MHY_04740, mhg:MHY_23170, lwl:FHG68_12300, mfun:GXM21_01175, mhg:MHY_28080, mfun:GXM21_04205, xph:XppCFBP6546_13635